One subsystem of P3_A11 (Mvgnu/glyclact), a genome-scale metabolic model of an organism or community that the file does not name: 16 reactions and 33 genes.
The model file names no subsystems; reactions are grouped by the subsystem or pathway that their identifiers have in BiGG, VMH, KEGG or MetaCyc, so a group may be only a fragment of its pathway.

- Cys Gly + H2O → L-Cysteine + Glycine in the cytosol. Alanyl aminopeptidase (cys-gly) (EC 3.4.11.1, 3.4.11.2, 3.4.11.23, 3.4.13.-, 3.4.13.18), encoded by BMIGEFGA_01148 or BMIGEFGA_01423 or BMIGEFGA_02246 or BMIGEFGA_02671 or BMIGEFGA_03003 or BMIGEFGA_03506 or BMIGEFGA_03539 or BMIGEFGA_03546. Rhea 28783, 28784; KEGG R00899; MetaNetX MNXR95828.
- L-Cysteine + H2O → Hydrogen sulfide + Ammonium + Pyruvate in the cytosol. Cysteine Desulfhydrase (EC 4.4.1.1, 4.4.1.28, 4.4.1.8), encoded by BMIGEFGA_00927. Rhea 24931, 24932; KEGG R00782; MetaNetX MNXR96994.
- O-Acetyl-L-serine + Hydrogen sulfide → Acetate + L-Cysteine + H+ in the cytosol. Cysteine synthase (EC 2.5.1.47, 2.5.1.65), encoded by BMIGEFGA_02855 or BMIGEFGA_03465 or BMIGEFGA_03470. Rhea 14829, 14830; KEGG R00897; MetaNetX MNXR97007.
- L-Cysteine ⇌ L-Alanine + Sulfur in the cytosol. Cysteine desulfurase, encoded by BMIGEFGA_03546. MetaNetX MNXR138195.
- 2-Oxoglutarate + L-Cysteine → L-Glutamate + Mercaptopyruvate in the cytosol. Cysteine transaminase (EC 2.6.1.1, 2.6.1.3), encoded by BMIGEFGA_01419. Rhea 17441, 17442; KEGG R00895, R00896; MetaNetX MNXR96990.
- Hydrogen cyanide + Mercaptopyruvate → H+ + Pyruvate + Thiocyanate in the cytosol. 3-mercaptopyruvate sulfurtransferase (EC 2.8.1.2), encoded by BMIGEFGA_03536. Rhea 21740, 21741; KEGG R03106; MetaNetX MNXR138585.
- D-Cysteine + H2O → Hydrogen sulfide + Ammonium + Pyruvate in the cytosol. D-cysteine desulfhydrase (EC 4.4.1.15), encoded by BMIGEFGA_00259. Rhea 11268, 11269; KEGG R01874; MetaNetX MNXR96992.
- ATP + GTP + H2O + Sulfate → Adenosine 5'-phosphosulfate + GDP + Phosphate + Diphosphate in the cytosol. Sulfate adenyltransferase (EC 2.7.7.4), encoded by BMIGEFGA_00690 or (BMIGEFGA_00689 and BMIGEFGA_00690). MetaNetX MNXR104241.
- Adenosine 5'-phosphosulfate + ATP → ADP + H+ + 3'-Phosphoadenylyl sulfate in the cytosol. Adenylyl-sulfate kinase (EC 2.7.1.25), encoded by BMIGEFGA_00688. Rhea 24152, 24153; KEGG R00509; MetaNetX MNXR95159.
- 3'-Phosphoadenylyl sulfate + Reduced thioredoxin → 2 H+ + Adenosine 3',5'-bisphosphate + Sulfite + Oxidized thioredoxin in the cytosol. Phosphoadenylyl-sulfate reductase (thioredoxin) (EC 1.8.4.8), encoded by BMIGEFGA_02574 or BMIGEFGA_02683 or BMIGEFGA_02797 or BMIGEFGA_03942 or (BMIGEFGA_00695 and BMIGEFGA_03593) or (BMIGEFGA_00695 and BMIGEFGA_03942). KEGG R02021; MetaNetX MNXR102376.
- H2O + Adenosine 3',5'-bisphosphate → AMP + Phosphate in the cytosol. 3',5'-bisphosphate nucleotidase (EC 3.1.3.7, 3.1.3.97), encoded by BMIGEFGA_02571. Rhea 10040, 10041; KEGG R00188; MetaNetX MNXR96321.
- 5 H+ + 3 Nicotinamide adenine dinucleotide phosphate - reduced + Sulfite → 3 H2O + Hydrogen sulfide + 3 Nicotinamide adenine dinucleotide phosphate in the cytosol. Sulfite reductase (NADPH2) (EC 1.8.1.2), encoded by BMIGEFGA_00696 and BMIGEFGA_00697. Rhea 13801, 13802; KEGG R00858; MetaNetX MNXR104650.
- Glutaredoxin (reduced) + 3'-Phosphoadenylyl sulfate → Glutaredoxin (oxidized) + 2 H+ + Adenosine 3',5'-bisphosphate + Sulfite in the cytosol. Phosphoadenylyl-sulfate reductase (glutaredoxin) (EC 1.8.4.8), encoded by BMIGEFGA_00695 or BMIGEFGA_01342 or BMIGEFGA_01762 or BMIGEFGA_03906 or (BMIGEFGA_00695 and BMIGEFGA_01342) or (BMIGEFGA_00695 and BMIGEFGA_01762) or (BMIGEFGA_00695 and BMIGEFGA_03184). MetaNetX MNXR102377.
- Acetyl-CoA + L-Serine ⇌ O-Acetyl-L-serine + Coenzyme A in the cytosol. Serine O-acetyltransferase (EC 2.3.1.30), encoded by BMIGEFGA_00380 or BMIGEFGA_03187. Rhea 24560, 24561; KEGG R00586; MetaNetX MNXR104275.
- O-Acetyl-L-serine + Thiosulfate → Acetate + S-Sulfo-L-cysteine in the cytosol. O-acetyl-L-serine sulfhydrylase (EC 2.5.1.47), encoded by BMIGEFGA_03470. Rhea 30891, 30892; KEGG R03132; MetaNetX MNXR95415.
- 2 Reduced glutathione + S-Sulfo-L-cysteine → L-Cysteine + Oxidized glutathione + H+ + Sulfite in the cytosol. S-sulfo-L-cysteine sulfite lyase, no gene assigned. MetaNetX MNXR104299.

Subsystem: Cysteine Metabolism